One subsystem of AGORA2 Campylobacter curvus 525 92, a genome-scale metabolic model of Campylobacter curvus 525 92, version 2.01: 18 reactions and 26 genes.

1. aconitase (half-reaction A, Citrate hydro-lyase), EC 4.2.1.3
   Citrate ⇌ cis-Aconitate + Water  (cytosol)
   Genes: 360105.10.peg.877
   MetaNetX MNXR443

2. aconitase (half-reaction B, Isocitrate hydro-lyase), EC 4.2.1.3
   cis-Aconitate + Water ⇌ Isocitrate  (cytosol)
   Genes: 360105.10.peg.877
   MetaNetX MNXR30609

3. Isocitrate Dehydrogenase (NADP), EC 1.1.1.42
   Isocitrate + Nicotinamide adenine dinucleotide phosphate → 2-Oxoglutarate + Carbon dioxide + Nicotinamide adenine dinucleotide phosphate - reduced  (cytosol)
   Genes: 360105.8.1030_10.peg or 360105.8.1030_10.peg or 360105.8.1031_10.peg or 360105.8.1031_10.peg

4. 2-oxoglutarate synthase (rev), EC 1.2.7.3
   Carbon dioxide + Reduced ferredoxin + Succinyl-CoA ⇌ 2-Oxoglutarate + Coenzyme A + Oxidized ferredoxin + proton  (cytosol)
   Genes: 360105.8.1023_17.peg or 360105.8.1024_15.peg or 360105.8.1025_14.peg or 360105.8.1026_16.peg
   MetaNetX MNXR84838

5. Oxaloacetate synthase, reversible, EC 2.3.3.1, 2.3.3.3, 4.1.3.7
   Citrate + Coenzyme A + proton ⇌ Acetyl-CoA + Water + Oxaloacetate  (cytosol)
   Genes: 360105.8.1764.peg
   MetaNetX MNXR1298

6. Malate Dehydrogenase, EC 1.1.1.299, 1.1.1.37
   L-malate + Nicotinamide adenine dinucleotide ⇌ proton + Nicotinamide adenine dinucleotide - reduced + Oxaloacetate  (cytosol)
   Genes: 360105.8.1029_38.peg
   Rhea 21435; KEGG R00342; MetaNetX MNXR101439

7. phosphoenolpyruvate carboxykinase, EC 4.1.1.49
   ATP + Oxaloacetate → ADP + Carbon dioxide + Phosphoenolpyruvate  (cytosol)
   Genes: 360105.8.562_20.peg

8. succinate dehyrdogenase, EC 1.3.99.1
   Flavin adenine dinucleotide reduced + Ubiquinone-8 ⇌ Flavin adenine dinucleotide oxidized + Ubiquinol-8  (cytosol)
   Genes: (360105.10.peg.1030 or 360105.10.peg.1496) and (360105.10.peg.1495 or 360105.10.peg.1031)
   MetaNetX MNXR84240

9. fumarate reductase, EC 1.3.99.1
   Fumarate + Ubiquinol-8 → Ubiquinone-8 + Succinate  (cytosol)

10. succinate dehydrogenase
   Flavin adenine dinucleotide oxidized + Succinate → Flavin adenine dinucleotide reduced + Fumarate  (cytosol)
   Genes: (360105.10.peg.1030 or 360105.10.peg.1496) and (360105.10.peg.1495 or 360105.10.peg.1031)

11. Fumarase, EC 4.2.1.2
   Fumarate + Water ⇌ L-malate  (cytosol)
   Genes: 360105.8.335_36.peg
   Rhea 12463; KEGG R01082; MetaNetX MNXR99705

12. (S)-Malate:FAD oxidoreductase, irreversible
   Flavin adenine dinucleotide oxidized + L-malate → Flavin adenine dinucleotide reduced + Oxaloacetate  (cytosol)
   Genes: 360105.10.peg.404

13. Malate dehydrogenase (ubiquinone 8 as acceptor), EC 1.1.5.4
   L-malate + Ubiquinone-8 → Oxaloacetate + Ubiquinol-8  (cytosol)
   Genes: 360105.8.400_40.peg
   MetaNetX MNXR69427

14. Malate dehydrogenase (menaquinone 8 as acceptor), EC 1.1.5.4
   L-malate + Menaquinone 8 → Menaquinol 8 + Oxaloacetate  (cytosol)
   Genes: 360105.8.400_40.peg
   MetaNetX MNXR26688

15. malic enzyme (NAD), EC 1.1.1.38
   L-malate + Nicotinamide adenine dinucleotide → Carbon dioxide + Nicotinamide adenine dinucleotide - reduced + Pyruvate  (cytosol)
   Genes: 360105.10.peg.787 or 360105.10.peg.788 or 360105.10.peg.786
   MetaNetX MNXR3470

16. pyruvate carboxylase, EC 6.4.1.1
   ATP + Bicarbonate + Pyruvate → ADP + proton + Oxaloacetate + hydrogenphosphate  (cytosol)
   Genes: 360105.10.peg.100 or 360105.10.peg.565
   MetaNetX MNXR4112

17. succinate dehydrogenase (irreversible) (menaquinone8)
   Menaquinone 8 + Succinate → Fumarate + Menaquinol 8  (cytosol)
   Genes: (360105.10.peg.1029 and 360105.10.peg.1030 and 360105.10.peg.1031) or (360105.10.peg.1494 and 360105.10.peg.1495 and 360105.10.peg.1496)

18. succinyl-CoA synthetase (ADP-forming), EC 6.2.1.5
   ATP + Coenzyme A + Succinate ⇌ ADP + hydrogenphosphate + Succinyl-CoA  (cytosol)
   Genes: 360105.8.1027_20.peg or 360105.8.1028_21.peg
   MetaNetX MNXR4958

Subsystem: Citric acid cycle